A KEGG organism pathway
Organism: Bacillus thuringiensis YWC2-8 (Prokaryotes > Bacteria > Bacilli > Bacillus)
The steps and any description are KEGG's general ones. This genome's genes are matched to them by orthology.
Only part of this genome's gene assignments is listed here.

Reactions
- UDP-N-acetylmuramoyl-L-alanine => UDP-N-acetylmuramoyl-L-alanyl-D-glutamate. ATP + UDP-N-acetylmuramoyl-L-alanine + D-Glutamate <=> ADP + Orthophosphate + UDP-N-acetylmuramoyl-L-alanyl-D-glutamate (R02783, EC 6.3.2.9). Catalysed by UDP-N-acetylmuramoylalanine--D-glutamate ligase: murD (AQ980_10360).
- UDP-N-acetylmuramoyl-L-alanyl-gamma-D-glutamyl-L-lysine + D-Alanyl-D-alanine => UDPMurNAc(oyl-L-Ala-D-gamma-Glu-L-Lys-D-Ala-D-Ala). ATP + UDP-N-acetylmuramoyl-L-alanyl-gamma-D-glutamyl-L-lysine + D-Alanyl-D-alanine <=> ADP + Orthophosphate + UDPMurNAc(oyl-L-Ala-D-gamma-Glu-L-Lys-D-Ala-D-Ala) (R04573, EC 6.3.2.10). Catalysed by UDP-N-acetylmuramoyl-tripeptide--D-alanyl-D-alanine ligase: AQ980_00480.
- MurAc(oyl-L-Ala-D-gamma-Glu-L-Lys-D-Ala-D-Ala)-diphospho-undecaprenol => Undecaprenyl-diphospho-N-acetylmuramoyl-(N-acetylglucosamine)-L-alanyl-gamma-D-glutamyl-L-lysyl-D-alanyl-D-alanine. MurAc(oyl-L-Ala-D-gamma-Glu-L-Lys-D-Ala-D-Ala)-diphospho-undecaprenol + UDP-N-acetyl-alpha-D-glucosamine <=> Undecaprenyl-diphospho-N-acetylmuramoyl-(N-acetylglucosamine)-L-alanyl-gamma-D-glutamyl-L-lysyl-D-alanyl-D-alanine + UDP (R05662, EC 2.4.1.227). Catalysed by UDP-N-acetylglucosamine--N-acetylmuramyl-(pentapeptide) pyrophosphoryl-undecaprenol N-acetylglucosamine transferase: AQ980_08555, AQ980_10370.
- UDP-N-acetylmuramoyl-L-alanyl-gamma-D-glutamyl-meso-2,6-diaminopimelate + D-Alanyl-D-alanine => UDP-N-acetylmuramoyl-L-alanyl-D-glutamyl-6-carboxy-L-lysyl-D-alanyl-D-alanine. ATP + UDP-N-acetylmuramoyl-L-alanyl-gamma-D-glutamyl-meso-2,6-diaminopimelate + D-Alanyl-D-alanine <=> ADP + Orthophosphate + UDP-N-acetylmuramoyl-L-alanyl-D-glutamyl-6-carboxy-L-lysyl-D-alanyl-D-alanine (R04617, EC 6.3.2.10). Catalysed by UDP-N-acetylmuramoyl-tripeptide--D-alanyl-D-alanine ligase: AQ980_00480.
- Undecaprenyl-diphospho-N-acetylmuramoyl-L-alanyl-D-glutamyl-meso-2,6-diaminopimeloyl-D-alanyl-D-alanine => Undecaprenyl-diphospho-N-acetylmuramoyl-(N-acetylglucosamine)-L-alanyl-D-glutamyl-meso-2,6-diaminopimeloyl-D-alanyl-D-alanine. Undecaprenyl-diphospho-N-acetylmuramoyl-L-alanyl-D-glutamyl-meso-2,6-diaminopimeloyl-D-alanyl-D-alanine + UDP-N-acetyl-alpha-D-glucosamine <=> Undecaprenyl-diphospho-N-acetylmuramoyl-(N-acetylglucosamine)-L-alanyl-D-glutamyl-meso-2,6-diaminopimeloyl-D-alanyl-D-alanine + UDP (R05032, EC 2.4.1.227). Catalysed by UDP-N-acetylglucosamine--N-acetylmuramyl-(pentapeptide) pyrophosphoryl-undecaprenol N-acetylglucosamine transferase: AQ980_08555, AQ980_10370.
- di-trans,poly-cis-Undecaprenol => di-trans,poly-cis-Undecaprenyl phosphate. ATP + di-trans,poly-cis-Undecaprenol <=> ADP + di-trans,poly-cis-Undecaprenyl phosphate (R05626, EC 2.7.1.66). Catalysed by undecaprenol kinase: AQ980_08310.
- di-trans,poly-cis-Undecaprenyl diphosphate => di-trans,poly-cis-Undecaprenyl phosphate. di-trans,poly-cis-Undecaprenyl diphosphate + H2O <=> di-trans,poly-cis-Undecaprenyl phosphate + Orthophosphate (R05627, EC 3.6.1.27). Catalysed by undecaprenyl-diphosphatase: AQ980_29455.

Other genes on the map
- AQ980_13785: cell division protein FtsW [K03588; EC 2.4.99.28]
- AQ980_09460: D-alanyl-D-alanine carboxypeptidase [K07258; EC 3.4.16.4]
- AQ980_20430: D-alanyl-D-alanine carboxypeptidase [K07258; EC 3.4.16.4]
- AQ980_05580: D-alanyl-D-alanine carboxypeptidase [K07260; EC 3.4.17.14]
- AQ980_13530: peptidase M15 [K07260; EC 3.4.17.14]
- AQ980_10345: stage V sporulation protein D [K08384]

The pathway described above: Peptidoglycan biosynthesis - Bacillus thuringiensis YWC2-8
KEGG pathway bthy00550
Class: Metabolism > Glycan biosynthesis and metabolism

Peptidoglycan is a macromolecule made of long aminosugar strands cross-linked by short peptides. It forms the cell wall in bacteria surrounding the cytoplasmic membrane. The glycan strands are typically comprised of repeating N-acetylglucosamine (GlcNAc) and N-acetylmuramic acid (MurNAc) disaccharides. Each MurNAc is linked to a peptide of three to five amino acid residues. Disaccharide subunits are first assembled on the cytoplasmic side of the bacterial membrane on a polyisoprenoid anchor (lipid I and II). Polymerization of disaccharide subunits by transglycosylases and cross-linking of glycan strands by transpeptidases occur on the other side of the membrane. Bacterial cell wall biosynthesis inhibitors form a major class of antibiotics.
